iECS88_1305 (pascalaldo/bigg_models_data): tRNA Charging
Organism: an organism or community that the file does not name
22 reactions and 23 genes.

reaction | equation | compartment | EC | gene rule | PMID
Alanyl-tRNA synthetase | ATP + L-Alanine + tRNA(Ala) => L-Alanyl-tRNA(Ala) + Diphosphate + AMP | cytosol | 6.1.1.7 | ECS88_2960 | -
Arginyl-tRNA synthetase | L-Arginine + tRNA(Arg) + ATP => L-Arginyl-tRNA(Arg) + Diphosphate + AMP | cytosol | 6.1.1.19 | ECS88_1935 | -
Asparaginyl-tRNA synthetase | ATP + L-Asparagine + tRNA(Asn) => Diphosphate + AMP + L-Asparaginyl-tRNA(Asn) | cytosol | 6.1.1.22 | ECS88_0958 | -
Aspartyl-tRNA synthetase | L-Aspartate + tRNA(Asp) + ATP => AMP + Diphosphate + L-Aspartyl-tRNA(Asp) | cytosol | 6.1.1.12, 6.1.1.23 | ECS88_1924 | -
Cysteinyl-tRNA synthetase | ATP + tRNA(Cys) + L-Cysteine => AMP + L-Cysteinyl-tRNA(Cys) + Diphosphate | cytosol | 6.1.1.15, 6.1.1.16 | ECS88_0526 | -
Glutaminyl-tRNA synthetase | tRNA(Gln) + ATP + L-Glutamine => Diphosphate + L-Glutaminyl-tRNA(Gln) + AMP | cytosol | 6.1.1.18 | ECS88_0716 | -
Glycyl-tRNA synthetase | ATP + Glycine + tRNA(Gly) => Glycyl-tRNA(Gly) + Diphosphate + AMP | cytosol | 6.1.1.14 | ECS88_3976 and ECS88_3977 | -
Histidyl-tRNA synthetase | ATP + tRNA(His) + L-Histidine => AMP + Diphosphate + L-Histidyl-tRNA(His) | cytosol | 6.1.1.21 | ECS88_2690 | -
Isoleucyl-tRNA synthetase | ATP + tRNA(Ile) + L-Isoleucine => L-Isoleucyl-tRNA(Ile) + Diphosphate + AMP | cytosol | 6.1.1.5 | ECS88_0025 | -
Leucyl-tRNA synthetase | ATP + tRNA(Leu) + L-Leucine => Diphosphate + AMP + L-Leucyl-tRNA(Leu) | cytosol | 6.1.1.4 | ECS88_0684 | -
Lysyl-tRNA synthetase | tRNA(Lys) + L-Lysine + ATP => Diphosphate + AMP + L-Lysine-tRNA (Lys) | cytosol | 6.1.1.6 | ECS88_3170 | -
Methionyl-tRNA synthetase | tRNA(Met) + ATP + L-Methionine => Diphosphate + AMP + L-Methionyl-tRNA (Met) | cytosol | 6.1.1.10 | ECS88_2256 | -
Methionyl-tRNA formyltransferase | 10-Formyltetrahydrofolate + L-Methionyl-tRNA (Met) => N-Formylmethionyl-tRNA + H+ + 5,6,7,8-Tetrahydrofolate | cytosol | 2.1.2.9 | ECS88_3675 | -
Phenylalanyl-tRNA synthetase | tRNA(Phe) + L-Phenylalanine + ATP => Diphosphate + AMP + L-Phenylalanyl-tRNA(Phe) | cytosol | 6.1.1.20 | ECS88_1764 and ECS88_1765 | -
Prolyl-tRNA synthetase | tRNA(Pro) + ATP + L-Proline => Diphosphate + AMP + L-Prolyl-tRNA(Pro) | cytosol | 6.1.1.15 | ECS88_0206 | -
Seryl-tRNA synthetase | tRNA(Ser) + L-Serine + ATP => Diphosphate + AMP + L-Seryl-tRNA(Ser) | cytosol | 6.1.1.11 | ECS88_0924 | -
Seryl-tRNA synthetase (selenocystein) | L-Serine + tRNA(SeCys) + ATP => AMP + Diphosphate + L-Seryl-tRNA(Sec) | cytosol | 6.1.1.11 | ECS88_0924 | -
selenocysteine synthase | Selenophosphate + L-Seryl-tRNA(Sec) => Phosphate + H+ + L-Selenocysteinyl-tRNA(Sec) | cytosol | 2.9.1.1 | ECS88_4008 | -
Threonyl-tRNA synthetase | ATP + tRNA(Thr) + L-Threonine => AMP + L-Threonyl-tRNA(Thr) + Diphosphate | cytosol | 6.1.1.3 | ECS88_1769 | -
Tryptophanyl-tRNA synthetase | tRNA(Trp) + L-Tryptophan + ATP => Diphosphate + AMP + L-Tryptophanyl-tRNA(Trp) | cytosol | 6.1.1.2 | ECS88_3769 | -
tyrosyl-tRNA synthetase | tRNA(Tyr) + L-Tyrosine + ATP => L-Tyrosyl-tRNA(Tyr) + AMP + Diphosphate | cytosol | 6.1.1.1 | ECS88_1685 | -
Valyl-tRNA synthetase | tRNA(Val) + L-Valine + ATP => AMP + Diphosphate + L-Valyl-tRNA(Val) | cytosol | 6.1.1.9 | ECS88_4845 | -